Fatty Acid Degradation in an organism or community that the file does not name
Subsystem of 868 (emmaatlls/git_repository_emma), a genome-scale metabolic model of an organism or community that the file does not name. It holds 5 reactions and 4 genes.
The model file names no subsystems; reactions are grouped by the subsystem or pathway that their identifiers have in BiGG, VMH, KEGG or MetaCyc, so a group may be only a fragment of its pathway.

reaction | equation | compartment | EC | gene rule | PMID
Acyl-CoA dehydrogenase (butanoyl-CoA) | Crotonoyl-CoA + H+ + NADH → Butanoyl-CoA + NAD+ | cytosol | 1.3.1.44, 1.3.1.9, 1.3.99.2 | NCJNGA_03833 | -
Acyl-CoA dehydrogenase (hexanoyl-CoA) | H+ + Trans-Hex-2-enoyl-CoA + NADH ⇌ Hexanoyl-CoA (n-C6:0CoA) + NAD+ | cytosol | 1.3.1.44 | NCJNGA_03833 | -
Acyl-CoA dehydrogenase (octanoyl-CoA) | NAD+ + Octanoyl-CoA (n-C8:0CoA) ⇌ H+ + NADH + Trans-Oct-2-enoyl-CoA | cytosol | 1.3.99.3 | NCJNGA_03833 | -
Fatty acid  CoA ligase  tetradecanoate | ATP + CoA + Tetradecanoate (n-C14:0) → AMP + Diphosphate + Tetradecanoyl-CoA (n-C14:0CoA) | cytosol | - | NCJNGA_01538 or NCJNGA_02888 or NCJNGA_04208 | -
Acyl-CoA dehydrogenase (tetradecanoyl-CoA) | NAD+ + Tetradecanoyl-CoA (n-C14:0CoA) ⇌ H+ + NADH + Trans-Tetradec-2-enoyl-CoA | cytosol | 1.3.99.3 | NCJNGA_03833 | -

Genes: NCJNGA_03833, NCJNGA_01538, NCJNGA_02888, NCJNGA_04208